Terpenoid backbone biosynthesis in Acinetobacter baumannii SDF
Subsystem of AGORA2 Acinetobacter baumannii SDF, a genome-scale metabolic model of Acinetobacter baumannii SDF, version 2.01. It holds 14 reactions and 8 genes.

reaction | equation | compartment | EC | gene rule | PMID
DXPS: 1-deoxy-D-xylulose 5-phosphate synthase | Glyceraldehyde 3-phosphate + H+ + Pyruvate -> CO2 + 1-deoxy-D-xylulose 5-phosphate | cytosol | 4.1.3.37 | 509170.6.408.peg | -
DXPRIr: 1-deoxy-D-xylulose reductoisomerase, reversible | 1-deoxy-D-xylulose 5-phosphate + H+ + NADPH <-> 2-C-methyl-D-erythritol 4-phosphate + NADP+ | cytosol | 1.1.1.267 | Acinetobacter_baumannii_SDF__.RAST.CDS.1617 | -
MEPCT: 2-C-methyl-D-erythritol 4-phosphate cytidylyltransferase | 2-C-methyl-D-erythritol 4-phosphate + CTP + H+ -> 4-(cytidine 5-diphospho)-2-C-methyl-D-erythritol + Diphosphate | cytosol | 2.7.7.60 | Acinetobacter_baumannii_SDF__.RAST.CDS.1952 | -
CDPMEK: 4-(cytidine 5-diphospho)-2-C-methyl-D-erythritol kinase | 4-(cytidine 5-diphospho)-2-C-methyl-D-erythritol + ATP -> 2-phospho-4-(cytidine 5-diphospho)-2-C-methyl-D-erythritol + ADP + H+ | cytosol | 2.7.1.148 | Acinetobacter_baumannii_SDF__.RAST.CDS.2532 | -
MECDPS: 2-C-methyl-D-erythritol 2,4-cyclodiphosphate synthase | 2-phospho-4-(cytidine 5-diphospho)-2-C-methyl-D-erythritol -> 2-C-methyl-D-erythritol 2,4-cyclodiphosphate + CMP | cytosol | 4.6.1.12 | Acinetobacter_baumannii_SDF__.RAST.CDS.1605 | -
MECDPDH2: 2C-methyl-D-erythritol 2,4 cyclodiphosphate dehydratase | 2-C-methyl-D-erythritol 2,4-cyclodiphosphate + NADH -> 1-hydroxy-2-methyl-2-(E)-butenyl 4-diphosphate + H2O + NAD+ | cytosol | 1.17.7.1 | Acinetobacter_baumannii_SDF__.RAST.CDS.2895 | -
DMPPS: 1-hydroxy-2-methyl-2-(E)-butenyl 4-diphosphate reductase (dmpp) | 1-hydroxy-2-methyl-2-(E)-butenyl 4-diphosphate + H+ + NADH -> Dimethylallyl diphosphate + H2O + NAD+ | cytosol | 1.17.1.2 | Acinetobacter_baumannii_SDF__.RAST.CDS.295 | -
DMPPS2r: 4-hydroxy-3-methylbut-2-enyl diphosphate reductase (NADP), reversible | 1-hydroxy-2-methyl-2-(E)-butenyl 4-diphosphate + H+ + NADPH <-> Dimethylallyl diphosphate + H2O + NADP+ | cytosol | 1.17.1.2 | Acinetobacter_baumannii_SDF__.RAST.CDS.295 | -
IPDPS: 1-hydroxy-2-methyl-2-(E)-butenyl 4-diphosphate reductase (ipdp) | 1-hydroxy-2-methyl-2-(E)-butenyl 4-diphosphate + H+ + NADH -> H2O + Isopentenyl diphosphate + NAD+ | cytosol | 1.17.1.2 | Acinetobacter_baumannii_SDF__.RAST.CDS.295 | -
HETT: all-trans-Heptaprenyltransferase | all-trans-Heptaprenyl diphosphate + Isopentenyl diphosphate -> all-trans-Octaprenyl diphosphate + Diphosphate | cytosol | 2.5.1.90 | - | -
HEXTT: trans-hexaprenyltranstransferase | all-trans-Hexaprenyl diphosphate + Isopentenyl diphosphate -> all-trans-Heptaprenyl diphosphate + Diphosphate | cytosol | 2.5.1.30 | - | -
IPFPHS: Hexaprenyl-pyrophosphate-synthase | Farnesyl diphosphate + 3 Isopentenyl diphosphate -> all-trans-Hexaprenyl diphosphate + 3 Diphosphate | cytosol | 2.5.1.83 | - | -
IPDPS2: isopentenyl-diphosphateNAD(P)+ oxidoreductase | 1-hydroxy-2-methyl-2-(E)-butenyl 4-diphosphate + H+ + NADPH -> H2O + Isopentenyl diphosphate + NADP+ | cytosol | 1.17.1.2 | Acinetobacter_baumannii_SDF__.RAST.CDS.295 | -
SDPNPT: solanesyl-diphosphate:4-hydroxybenzoate nonaprenyltransferase | 4-hydroxybenzoate + all-trans-Nonaprenyl diphosphate; solanesyl diphosphate <-> Nonaprenyl-4-hydroxybenzoate + Diphosphate | cytosol | - | Acinetobacter_baumannii_SDF__.RAST.CDS.1115 | -